SRR9222218.asm1 (Gibbons-Lab/2021_microbiome_course_data): Nucleotide Metabolism
Organism: an organism or community that the file does not name
41 reactions and 11 genes.
The model file names no subsystems; reactions are grouped by the subsystem or pathway that their identifiers have in BiGG, VMH, KEGG or MetaCyc, so a group may be only a fragment of its pathway.

1. Adenylate kinase (Inorganic triphosphate) (ADK2), EC 2.7.4.3
   AMP + Inorganic triphosphate <=> ADP + Diphosphate  (cytosol)
   Genes: k141_214_27

2. Adenylate kinase (Inorganic triphosphate) (ADK2_1)
   AMP + Inorganic triphosphate <=> ADP + Diphosphate  (cytosol)
   Genes: k141_214_27

3. DTTP cytidine 5'-phosphotransferase (CDDTPP)
   Cytidine + DTTP <=> CMP + DTDP + H+  (cytosol)
   Genes: k141_232_11

4. CTP synthase  NH3 (CTPS1), EC 6.3.4.2
   ATP + Ammonium + UTP => ADP + CTP + 2 H+ + Phosphate  (cytosol)
   Genes: k141_237_72

5. Cytidine kinase (ATP) (CYTDK1_1)
   ATP + Cytidine => ADP + CMP + H+  (cytosol)
   Genes: k141_232_11

6. Cytidine kinase (GTP) (CYTDK2_1)
   Cytidine + GTP => CMP + GDP + H+  (cytosol)
   Genes: k141_232_11

7. Cytidylate kinase (dCMP,dGTP) (CYTK11_1)
   Cytidine + DGTP <=> CMP + DGDP + H+  (cytosol)
   Genes: k141_232_11

8. DATP cytidine 5'-phosphotransferase (DACTPP)
   Cytidine + DATP => CMP + DADP + H+  (cytosol)
   Genes: k141_232_11

9. DATP uridine 5'-phosphotransferase (DAUPP)
   DATP + Uridine => DADP + UMP + H+  (cytosol)
   Genes: k141_232_11

10. DCTP cytidine 5'-phosphotransferase (DCPP)
   Cytidine + DCTP => CMP + DCDP + H+  (cytosol)
   Genes: k141_232_11

11. DGTP uridine 5'-phosphotransferase (DGUPP)
   DGTP + Uridine => DGDP + UMP + H+  (cytosol)
   Genes: k141_232_11

12. Dihydoorotic acid dehydrogenase NAD (DHORD6)
   (S)-Dihydroorotate + NAD+ => H+ + NADH + Orotate  (cytosol)
   Genes: k141_237_90

13. Deoxyribokinase (DRBK_1)
   ATP + Deoxyribose => 2-Deoxy-D-ribose 5-phosphate + ADP + H+  (cytosol)
   Genes: k141_224_22

14. DTTP uridine 5'-phosphotransferase (DTUPP)
   DTTP + Uridine => DTDP + UMP + H+  (cytosol)
   Genes: k141_232_11

15. DUTP cytidine 5'-phosphotransferase (DUCYTP)
   Cytidine + DUTP => CMP + DUDP + H+  (cytosol)
   Genes: k141_232_11

16. Deoxyuridine phosphorylase (DURIPP_1)
   Deoxyuridine + Phosphate <=> 2-Deoxy-D-ribose 1-phosphate + Uracil  (cytosol)
   Genes: k141_116_7 or k141_85_31

17. Purine-nucleoside phosphorylase (Deoxyadenosine) (PUNP2_1)
   Deoxyadenosine + Phosphate <=> 2-Deoxy-D-ribose 1-phosphate + Adenine  (cytosol)
   Genes: k141_85_31

18. Purine-nucleoside phosphorylase (Deoxyguanosine) (PUNP4_1)
   Deoxyguanosine + Phosphate <=> 2-Deoxy-D-ribose 1-phosphate + Guanine  (cytosol)
   Genes: k141_85_31

19. Purine-nucleoside phosphorylase (Deoxyinosine) (PUNP6_1)
   Deoxyinosine + Phosphate <=> 2-Deoxy-D-ribose 1-phosphate + Hypoxanthine  (cytosol)
   Genes: k141_85_31

20. Purine-nucleoside phosphorylase (Inosine) (PUNP5_1)
   Inosine + Phosphate <=> Hypoxanthine + Alpha-D-Ribose 1-phosphate  (cytosol)
   Genes: k141_85_31

21. Purine-nucleoside phosphorylase (Adenosine) (PUNP1_1)
   Adenosine + Phosphate <=> Adenine + Alpha-D-Ribose 1-phosphate  (cytosol)
   Genes: k141_85_31

22. Purine-nucleoside phosphorylase (Xanthosine) (PUNP7_1)
   Phosphate + Xanthosine <=> Alpha-D-Ribose 1-phosphate + Xanthine  (cytosol)
   Genes: k141_85_31

23. Pyrimidine-nucleoside phosphorylase (cytosine) (PYNP1_1)
   Cytidine + Phosphate <=> Cytosine + Alpha-D-Ribose 1-phosphate  (cytosol)
   Genes: k141_116_7

24. DUTP uridine 5'-phosphotransferase (DUUPP)
   DUTP + Uridine => DUDP + UMP + H+  (cytosol)
   Genes: k141_232_11

25. Glutamyl-tRNA synthetase (GLUTRS_3)
   ATP + L-Glutamate + TRNA (Glu) => AMP + L-Glutamyl-tRNA(Glu) + Diphosphate  (cytosol)
   Genes: k141_82_18

26. 5-Methylcytosine aminohydrolase (MCSNAH), EC 3.5.4.1
   5-Methylcytosine + H2O + H+ => Ammonium + Thymine  (cytosol)
   Genes: k141_218_13

27. Nucleoside triphosphate pyrophosphorylase (ditp) (NTPP10_1)
   DITP(4-) + H2O => DIMP C10H12N4O7P + Diphosphate + H+  (cytosol)
   Genes: k141_186_12

28. Nucleoside triphosphate pyrophosphorylase (xtp) (NTPP11_1)
   H2O + XTP => Diphosphate + Xanthosine 5'-phosphate + H+  (cytosol)
   Genes: k141_186_12

29. Nucleoside triphosphate pyrophosphorylase (dgtp) (NTPP1_1)
   DGTP + H2O => DGMP + Diphosphate + H+  (cytosol)
   Genes: k141_186_12

30. Nucleoside triphosphate pyrophosphorylase (gtp) (NTPP2_1)
   GTP + H2O => GMP + Diphosphate + H+  (cytosol)
   Genes: k141_186_12

31. Nucleoside triphosphate pyrophosphorylase (utp) (NTPP8_1)
   H2O + UTP => Diphosphate + UMP + H+  (cytosol)
   Genes: k141_186_12

32. Nucleoside triphosphate pyrophosphorylase (itp) (NTPP9_1)
   H2O + ITP => IMP + Diphosphate + H+  (cytosol)
   Genes: k141_186_12

33. Purine-nucleoside phosphorylase (Guanosine) (PUNP3_1)
   Guanosine + Phosphate => Guanine + Alpha-D-Ribose 1-phosphate  (cytosol)
   Genes: k141_85_31

34. Pyrimidine-nucleoside phosphorylase (uracil) (PYNP2r_1)
   Phosphate + Uridine => Alpha-D-Ribose 1-phosphate + Uracil  (cytosol)
   Genes: k141_116_7

35. UTP cytidine 5'-phosphotransferase (UCPP)
   Cytidine + UTP => CMP + UDP + H+  (cytosol)
   Genes: k141_232_11

36. DCTP uridine 5'-phosphotransferase (UDCTPP)
   DCTP + Uridine => DCDP + UMP + H+  (cytosol)
   Genes: k141_232_11

37. UTP uridine 5'-phosphotransferase (UDUPP)
   Uridine + UTP => UDP + UMP + H+  (cytosol)
   Genes: k141_232_11

38. Uridine kinase (ATP:Uridine) (URIK1_1)
   ATP + Uridine => ADP + UMP + H+  (cytosol)
   Genes: k141_232_11

39. Uridine kinase (GTP:Uridine) (URIK2_1)
   GTP + Uridine => GDP + UMP + H+  (cytosol)
   Genes: k141_232_11

40. Uridine kinase (ITP:Uridine) (URIK3_1)
   ITP + Uridine => IDP + UMP + H+  (cytosol)
   Genes: k141_232_11

41. ITP cytidine 5'-phosphotransferase (UUPP)
   Cytidine + ITP => CMP + IDP + H+  (cytosol)
   Genes: k141_218_8